Metabolite Repair in Escherichia coli (genome 562.28696)
Subsystem of BiGGr 562_28696, a genome-scale metabolic model of Escherichia coli (genome 562.28696). It holds 8 reactions and 2 genes.
The model file names no subsystems; reactions are grouped by the subsystem or pathway that their identifiers have in BiGG, VMH, KEGG or MetaCyc, so a group may be only a fragment of its pathway.

- ADP(3-) + (S)-NADPHX(4-) => adenosine 5'-monophosphate(2-) + hydron + NADPH(4-) + phosphate in the cytosol. NADPHX dehydratase, encoded by KGIMLKEO_03337.
- H2O + NADPH(4-) => (R)-NADPHX(4-) in the cytosol. NADPH hydratase, encoded by KGIMLKEO_00363.
- (R)-NADPHX(4-) <=> (S)-NADPHX(4-) in the cytosol. NADPHX epimerase, encoded by KGIMLKEO_03337.
- H2O + NADPH(4-) => (S)-NADPHX(4-) in the cytosol. NADPH hydratase, encoded by KGIMLKEO_00363.
- H2O + NADH(2-) => (R)-NADHX(2-) in the cytosol. NADH hydratase, encoded by KGIMLKEO_00363.
- (S)-NADHX(2-) <=> (R)-NADHX(2-) in the cytosol. NADHX epimerase, encoded by KGIMLKEO_03337.
- ADP(3-) + (S)-NADHX(2-) => adenosine 5'-monophosphate(2-) + hydron + NADH(2-) + phosphate in the cytosol. NADHX dehydratase, encoded by KGIMLKEO_03337.
- H2O + NADH(2-) => (S)-NADHX(2-) in the cytosol. NADH hydratase, encoded by KGIMLKEO_00363.